One subsystem of GCA_000026225.1 (dienerlab/2026_strain_course), a genome-scale metabolic model of an organism or community that the file does not name: 7 reactions and 2 genes.

1. GTP 7,8-8,9-dihydrolase, EC 3.5.4.16
   H2O + GTP => 2 H+ + Formate + 7,8-Dihydroneopterin 3'-triphosphate  (cytosol)
   Genes: CU928158_2_2126

2. formamidopyrimidine nucleoside triphosphate amidohydrolase, EC 3.5.4.16
   H2O + Formamidopyrimidine nucleoside triphosphate <=> H+ + Formate + 2,5-Diaminopyrimidine nucleoside triphosphate  (cytosol)
   Genes: CU928158_2_2126

3. 2,5-Diaminopyrimidine nucleoside triphosphate mutase, EC 3.5.4.16
   2,5-Diaminopyrimidine nucleoside triphosphate <=> 2,5-Diamino-6-(5'-triphosphoryl-3',4'-trihydroxy-2'-oxopentyl)- amino-4-oxopyrimidine  (cytosol)
   Genes: CU928158_2_2126

4. 2-Amino-4-hydroxy-6-(erythro-1,2,3-trihydroxypropyl) dihydropteridine triphosphate hydrolase, EC 3.5.4.16
   2,5-Diamino-6-(5'-triphosphoryl-3',4'-trihydroxy-2'-oxopentyl)- amino-4-oxopyrimidine => H2O + 7,8-Dihydroneopterin 3'-triphosphate  (cytosol)
   Genes: CU928158_2_2126

5. GTP 8,9-hydrolase, EC 3.5.4.16
   H2O + GTP => H+ + Formamidopyrimidine nucleoside triphosphate  (cytosol)
   Genes: CU928158_2_2126

6. ATP:2-amino-4-hydroxy-6-hydroxymethyl-7,8-dihydropteridine 6'-pyrophosphotransferase, EC 2.7.6.3
   ATP + 6-hydroxymethyl dihydropterin => H+ + AMP + 2-Amino-4-hydroxy-6-hydroxymethyl-7-8-dihydropteridinediphosphate  (cytosol)
   Genes: CU928158_2_158

7. 2-amino-4-hydroxy-6-hydroxymethyldihydropteridine diphosphokinase, EC 2.7.6.3
   ATP + 2-amino-6-[1-hydroxyethyl]-7-methyl-7,8-dihydropterin => 2 H+ + AMP + [1-(2-amino-7-methyl-4-oxo-7,8-dihydro-3H-pteridin-6-yl)]ethyl diphosphate  (cytosol)
   Genes: CU928158_2_158

Subsystem: 6-hydroxymethyl-dihydropterin diphosphate biosynthesis IV (Plasmodium)